Andres (Talon-Jost/SynCom): oleate biosynthesis IV (anaerobic)
Organism: an organism or community that the file does not name
56 reactions and 15 genes.

- H+ + NADH + (2E)-Dodecenoyl-[acp] => NAD + Dodecanoyl-ACP in the cytosol. Dodecanoyl-[acyl-carrier protein]:malonyl-CoA C-acyltransferase(decarboxylating, oxoacyl- and enoyl-reducing) (EC 2.3.1.86), encoded by gnl_DSMZ_unitig_0_quiver_consensus_2598392_2596794 or gnl_DSMZ_unitig_0_quiver_consensus_2883828_2885018 or gnl_DSMZ_unitig_0_quiver_consensus_3470051_3471631 or gnl_DSMZ_unitig_0_quiver_consensus_4185976_4184468 or gnl_DSMZ_unitig_0_quiver_consensus_4565180_4563594 or gnl_DSMZ_unitig_0_quiver_consensus_5260070_5258406 or gnl_DSMZ_unitig_0_quiver_consensus_5873916_5872237 or gnl_DSMZ_unitig_0_quiver_consensus_835956_836534.
- H+ + Dodecanoyl-ACP + Malonyl-acyl-carrierprotein- => CO2 + 3-oxotetradecanoyl-acp + ACP in the cytosol. dodecanoyl-[acyl-carrier-protein]:malonyl-[acyl-carrier-protein] C-acyltransferase (decarboxylating) (EC 2.3.1.86), encoded by gnl_DSMZ_unitig_0_quiver_consensus_1908170_1906956 or gnl_DSMZ_unitig_0_quiver_consensus_1968596_1969837 or gnl_DSMZ_unitig_0_quiver_consensus_2598392_2596794 or gnl_DSMZ_unitig_0_quiver_consensus_3470051_3471631 or gnl_DSMZ_unitig_0_quiver_consensus_3985814_3987070 or gnl_DSMZ_unitig_0_quiver_consensus_4185976_4184468 or gnl_DSMZ_unitig_0_quiver_consensus_4565180_4563594 or gnl_DSMZ_unitig_0_quiver_consensus_5260070_5258406 or gnl_DSMZ_unitig_0_quiver_consensus_545906_544686 or gnl_DSMZ_unitig_0_quiver_consensus_5873916_5872237 or gnl_DSMZ_unitig_0_quiver_consensus_835956_836534.
- NADP + HMA <=> H+ + NADPH + 3-oxotetradecanoyl-acp in the cytosol. (3R)-3-Hydroxytetradecanoyl-[acyl-carrier-protein]:NADP+ oxidoreductase (EC 2.3.1.86), encoded by gnl_DSMZ_unitig_0_quiver_consensus_1967312_1968049 or gnl_DSMZ_unitig_0_quiver_consensus_2598392_2596794 or gnl_DSMZ_unitig_0_quiver_consensus_3470051_3471631 or gnl_DSMZ_unitig_0_quiver_consensus_4185976_4184468 or gnl_DSMZ_unitig_0_quiver_consensus_4565180_4563594 or gnl_DSMZ_unitig_0_quiver_consensus_5260070_5258406 or gnl_DSMZ_unitig_0_quiver_consensus_5873916_5872237 or gnl_DSMZ_unitig_0_quiver_consensus_835956_836534.
- (R)-3-Hydroxybutanoyl-[acyl-carrier protein] => H2O + But-2-enoyl-[acyl-carrier protein] in the cytosol. (3R)-3-Hydroxybutanoyl-[acyl-carrier-protein] hydro-lyase (EC 4.2.1.59, 4.2.1.58, 4.2.1.60, 4.2.1.61), encoded by gnl_DSMZ_unitig_0_quiver_consensus_1337740_1338132 or gnl_DSMZ_unitig_0_quiver_consensus_1908697_1908185.
- H+ + NADH + But-2-enoyl-[acyl-carrier protein] => NAD + Butyryl-ACP in the cytosol. Butyryl-[acyl-carrier protein]:malonyl-CoA C-acyltransferase(decarboxylating, oxoacyl- and enoyl-reducing) (EC 2.3.1.86), encoded by gnl_DSMZ_unitig_0_quiver_consensus_2598392_2596794 or gnl_DSMZ_unitig_0_quiver_consensus_2883828_2885018 or gnl_DSMZ_unitig_0_quiver_consensus_3470051_3471631 or gnl_DSMZ_unitig_0_quiver_consensus_4185976_4184468 or gnl_DSMZ_unitig_0_quiver_consensus_4565180_4563594 or gnl_DSMZ_unitig_0_quiver_consensus_5260070_5258406 or gnl_DSMZ_unitig_0_quiver_consensus_5873916_5872237 or gnl_DSMZ_unitig_0_quiver_consensus_835956_836534.
- H+ + Butyryl-ACP + Malonyl-acyl-carrierprotein- => CO2 + 3-Oxohexanoyl-[acp] + ACP in the cytosol. butyryl-[acyl-carrier protein]:malonyl-[acyl-carrier-protein] C-acyltransferase (decarboxylating) (EC 2.3.1.86), encoded by gnl_DSMZ_unitig_0_quiver_consensus_1908170_1906956 or gnl_DSMZ_unitig_0_quiver_consensus_1968596_1969837 or gnl_DSMZ_unitig_0_quiver_consensus_2598392_2596794 or gnl_DSMZ_unitig_0_quiver_consensus_3470051_3471631 or gnl_DSMZ_unitig_0_quiver_consensus_3985814_3987070 or gnl_DSMZ_unitig_0_quiver_consensus_4185976_4184468 or gnl_DSMZ_unitig_0_quiver_consensus_4565180_4563594 or gnl_DSMZ_unitig_0_quiver_consensus_5260070_5258406 or gnl_DSMZ_unitig_0_quiver_consensus_545906_544686 or gnl_DSMZ_unitig_0_quiver_consensus_5873916_5872237 or gnl_DSMZ_unitig_0_quiver_consensus_835956_836534.
- NADP + D-3-Hydroxyhexanoyl-[acp] <=> H+ + NADPH + 3-Oxohexanoyl-[acp] in the cytosol. (3R)-3-Hydroxyhexanoyl-[acyl-carrier-protein]:NADP+ oxidoreductase (EC 2.3.1.86), encoded by gnl_DSMZ_unitig_0_quiver_consensus_1967312_1968049 or gnl_DSMZ_unitig_0_quiver_consensus_2598392_2596794 or gnl_DSMZ_unitig_0_quiver_consensus_3470051_3471631 or gnl_DSMZ_unitig_0_quiver_consensus_4185976_4184468 or gnl_DSMZ_unitig_0_quiver_consensus_4565180_4563594 or gnl_DSMZ_unitig_0_quiver_consensus_5260070_5258406 or gnl_DSMZ_unitig_0_quiver_consensus_5873916_5872237 or gnl_DSMZ_unitig_0_quiver_consensus_835956_836534.
- (R)-3-Hydroxyacyl-[acyl-carrier protein] <=> H2O + But-2-enoyl-[acyl-carrier protein] in the cytosol. 3-hydroxyacyl-[acyl-carrier-protein] dehydratase (n-C4:0) (EC 4.2.1.59, 4.2.1.58, 4.2.1.60, 4.2.1.61), encoded by gnl_DSMZ_unitig_0_quiver_consensus_1337740_1338132 or gnl_DSMZ_unitig_0_quiver_consensus_1908697_1908185.
- D-3-Hydroxyhexanoyl-[acp] <=> H2O + (2E)-Hexenoyl-[acp] in the cytosol. (3R)-3-Hydroxybutanoyl-[acyl-carrier-protein] hydro-lyase (EC 2.3.1.86), encoded by gnl_DSMZ_unitig_0_quiver_consensus_1337740_1338132 or gnl_DSMZ_unitig_0_quiver_consensus_1908697_1908185 or gnl_DSMZ_unitig_0_quiver_consensus_2598392_2596794 or gnl_DSMZ_unitig_0_quiver_consensus_3470051_3471631 or gnl_DSMZ_unitig_0_quiver_consensus_4185976_4184468 or gnl_DSMZ_unitig_0_quiver_consensus_4565180_4563594 or gnl_DSMZ_unitig_0_quiver_consensus_5260070_5258406 or gnl_DSMZ_unitig_0_quiver_consensus_5873916_5872237 or gnl_DSMZ_unitig_0_quiver_consensus_835956_836534.
- H+ + NADH + (2E)-Hexenoyl-[acp] => NAD + Hexanoyl-ACP in the cytosol. Hexanoyl-[acyl-carrier protein]:malonyl-CoA C-acyltransferase(decarboxylating, oxoacyl- and enoyl-reducing) (EC 2.3.1.86), encoded by gnl_DSMZ_unitig_0_quiver_consensus_2598392_2596794 or gnl_DSMZ_unitig_0_quiver_consensus_2883828_2885018 or gnl_DSMZ_unitig_0_quiver_consensus_3470051_3471631 or gnl_DSMZ_unitig_0_quiver_consensus_4185976_4184468 or gnl_DSMZ_unitig_0_quiver_consensus_4565180_4563594 or gnl_DSMZ_unitig_0_quiver_consensus_5260070_5258406 or gnl_DSMZ_unitig_0_quiver_consensus_5873916_5872237 or gnl_DSMZ_unitig_0_quiver_consensus_835956_836534.
- H+ + Hexanoyl-ACP + Malonyl-acyl-carrierprotein- => CO2 + 3-oxooctanoyl-acp + ACP in the cytosol. hexanoyl-[acyl-carrier protein]:malonyl-[acyl-carrier-protein] C-acyltransferase (decarboxylating) (EC 2.3.1.86), encoded by gnl_DSMZ_unitig_0_quiver_consensus_1908170_1906956 or gnl_DSMZ_unitig_0_quiver_consensus_1968596_1969837 or gnl_DSMZ_unitig_0_quiver_consensus_2598392_2596794 or gnl_DSMZ_unitig_0_quiver_consensus_3470051_3471631 or gnl_DSMZ_unitig_0_quiver_consensus_3985814_3987070 or gnl_DSMZ_unitig_0_quiver_consensus_4185976_4184468 or gnl_DSMZ_unitig_0_quiver_consensus_4565180_4563594 or gnl_DSMZ_unitig_0_quiver_consensus_5260070_5258406 or gnl_DSMZ_unitig_0_quiver_consensus_545906_544686 or gnl_DSMZ_unitig_0_quiver_consensus_5873916_5872237 or gnl_DSMZ_unitig_0_quiver_consensus_835956_836534.
- NADP + (R)-3-Hydroxyoctanoyl-[acyl-carrier protein] <=> H+ + NADPH + 3-oxooctanoyl-acp in the cytosol. (3R)-3-Hydroxyoctanoyl-[acyl-carrier-protein]:NADP+ oxidoreductase (EC 2.3.1.86), encoded by gnl_DSMZ_unitig_0_quiver_consensus_1967312_1968049 or gnl_DSMZ_unitig_0_quiver_consensus_2598392_2596794 or gnl_DSMZ_unitig_0_quiver_consensus_3470051_3471631 or gnl_DSMZ_unitig_0_quiver_consensus_4185976_4184468 or gnl_DSMZ_unitig_0_quiver_consensus_4565180_4563594 or gnl_DSMZ_unitig_0_quiver_consensus_5260070_5258406 or gnl_DSMZ_unitig_0_quiver_consensus_5873916_5872237 or gnl_DSMZ_unitig_0_quiver_consensus_835956_836534.
- R-3-hydroxypalmitoyl-acyl-carrierprotein- <=> H2O + (2E)-Hexadecenoyl-[acp] in the cytosol. (3R)-3-Hydroxypalmitoyl-[acyl-carrier-protein] hydro-lyase (EC 2.3.1.86), encoded by gnl_DSMZ_unitig_0_quiver_consensus_1337740_1338132 or gnl_DSMZ_unitig_0_quiver_consensus_1908697_1908185 or gnl_DSMZ_unitig_0_quiver_consensus_2598392_2596794 or gnl_DSMZ_unitig_0_quiver_consensus_3470051_3471631 or gnl_DSMZ_unitig_0_quiver_consensus_4185976_4184468 or gnl_DSMZ_unitig_0_quiver_consensus_4565180_4563594 or gnl_DSMZ_unitig_0_quiver_consensus_5260070_5258406 or gnl_DSMZ_unitig_0_quiver_consensus_5873916_5872237 or gnl_DSMZ_unitig_0_quiver_consensus_835956_836534.
- H+ + NADH + (2E)-Hexadecenoyl-[acp] => NAD + hexadecanoyl-acp in the cytosol. Hexadecanoyl-[acyl-carrier protein]:malonyl-CoA C-acyltransferase(decarboxylating, oxoacyl- and enoyl-reducing) (EC 2.3.1.86), encoded by gnl_DSMZ_unitig_0_quiver_consensus_2598392_2596794 or gnl_DSMZ_unitig_0_quiver_consensus_2883828_2885018 or gnl_DSMZ_unitig_0_quiver_consensus_3470051_3471631 or gnl_DSMZ_unitig_0_quiver_consensus_4185976_4184468 or gnl_DSMZ_unitig_0_quiver_consensus_4565180_4563594 or gnl_DSMZ_unitig_0_quiver_consensus_5260070_5258406 or gnl_DSMZ_unitig_0_quiver_consensus_5873916_5872237 or gnl_DSMZ_unitig_0_quiver_consensus_835956_836534.
- H+ + NADH + (2E)-Hexadecenoyl-[acp] => NAD + Palmitoyl-ACP in the cytosol. trans hexadecenoyl-[acp] reductase (EC 1.3.1.9), encoded by gnl_DSMZ_unitig_0_quiver_consensus_2883828_2885018.
- H+ + Malonyl-acyl-carrierprotein- + Palmitoyl-ACP => CO2 + ACP + 3-Oxooctadecanoyl-[acyl-carrier protein] in the cytosol. 3-oxoacyl-[acyl-carrier-protein] synthase (n-C18:0) (EC 2.3.1.179, 2.3.1.41), encoded by gnl_DSMZ_unitig_0_quiver_consensus_1908170_1906956 or gnl_DSMZ_unitig_0_quiver_consensus_1968596_1969837 or gnl_DSMZ_unitig_0_quiver_consensus_3985814_3987070 or gnl_DSMZ_unitig_0_quiver_consensus_545906_544686.
- H+ + NADPH + 3-Oxooctadecanoyl-[acyl-carrier protein] <=> NADP + R-3-Hydroxyoctadecanoyl-acyl-carrierprotein- in the cytosol. 3-oxoacyl-[acyl-carrier-protein] reductase (n-C18:0) (EC 1.1.1.100), encoded by gnl_DSMZ_unitig_0_quiver_consensus_1967312_1968049.
- R-3-Hydroxyoctadecanoyl-acyl-carrierprotein- => H2O + trans-octadec-2-enoyl-[acyl-carrier protein] in the cytosol. 3-hydroxyacyl-[acyl-carrier-protein] dehydratase (n-C18:0) (EC 4.2.1.59, 4.2.1.58, 4.2.1.60, 4.2.1.61), encoded by gnl_DSMZ_unitig_0_quiver_consensus_1337740_1338132 or gnl_DSMZ_unitig_0_quiver_consensus_1908697_1908185.
- (R)-3-Hydroxyoctanoyl-[acyl-carrier protein] => H2O + (2E)-Octenoyl-[acp] in the cytosol. (3R)-3-Hydroxybutanoyl-[acyl-carrier-protein] hydro-lyase (EC 2.3.1.86), encoded by gnl_DSMZ_unitig_0_quiver_consensus_1337740_1338132 or gnl_DSMZ_unitig_0_quiver_consensus_1908697_1908185 or gnl_DSMZ_unitig_0_quiver_consensus_2598392_2596794 or gnl_DSMZ_unitig_0_quiver_consensus_3470051_3471631 or gnl_DSMZ_unitig_0_quiver_consensus_4185976_4184468 or gnl_DSMZ_unitig_0_quiver_consensus_4565180_4563594 or gnl_DSMZ_unitig_0_quiver_consensus_5260070_5258406 or gnl_DSMZ_unitig_0_quiver_consensus_5873916_5872237 or gnl_DSMZ_unitig_0_quiver_consensus_835956_836534.
- H+ + NADH + (2E)-Octenoyl-[acp] => NAD + Octanoyl-ACP in the cytosol. Octanoyl-[acyl-carrier protein]:malonyl-CoA C-acyltransferase(decarboxylating, oxoacyl- and enoyl-reducing) (EC 2.3.1.86), encoded by gnl_DSMZ_unitig_0_quiver_consensus_2598392_2596794 or gnl_DSMZ_unitig_0_quiver_consensus_2883828_2885018 or gnl_DSMZ_unitig_0_quiver_consensus_3470051_3471631 or gnl_DSMZ_unitig_0_quiver_consensus_4185976_4184468 or gnl_DSMZ_unitig_0_quiver_consensus_4565180_4563594 or gnl_DSMZ_unitig_0_quiver_consensus_5260070_5258406 or gnl_DSMZ_unitig_0_quiver_consensus_5873916_5872237 or gnl_DSMZ_unitig_0_quiver_consensus_835956_836534.
- H+ + Octanoyl-ACP + Malonyl-acyl-carrierprotein- => CO2 + 3-oxodecanoyl-acp + ACP in the cytosol. Octanoyl-[acyl-carrier protein]:malonyl-[acyl-carrier-protein] C-acyltransferase (decarboxylating) (EC 2.3.1.86), encoded by gnl_DSMZ_unitig_0_quiver_consensus_1908170_1906956 or gnl_DSMZ_unitig_0_quiver_consensus_1968596_1969837 or gnl_DSMZ_unitig_0_quiver_consensus_2598392_2596794 or gnl_DSMZ_unitig_0_quiver_consensus_3470051_3471631 or gnl_DSMZ_unitig_0_quiver_consensus_3985814_3987070 or gnl_DSMZ_unitig_0_quiver_consensus_4185976_4184468 or gnl_DSMZ_unitig_0_quiver_consensus_4565180_4563594 or gnl_DSMZ_unitig_0_quiver_consensus_5260070_5258406 or gnl_DSMZ_unitig_0_quiver_consensus_545906_544686 or gnl_DSMZ_unitig_0_quiver_consensus_5873916_5872237 or gnl_DSMZ_unitig_0_quiver_consensus_835956_836534.
- H+ + NADPH + 3-oxodecanoyl-acp => NADP + (R)-3-Hydroxydecanoyl-[acyl-carrier protein] in the cytosol. (3R)-3-Hydroxydecanoyl-[acyl-carrier-protein]:NADP+ oxidoreductase (EC 2.3.1.86), encoded by gnl_DSMZ_unitig_0_quiver_consensus_1967312_1968049 or gnl_DSMZ_unitig_0_quiver_consensus_2598392_2596794 or gnl_DSMZ_unitig_0_quiver_consensus_3470051_3471631 or gnl_DSMZ_unitig_0_quiver_consensus_4185976_4184468 or gnl_DSMZ_unitig_0_quiver_consensus_4565180_4563594 or gnl_DSMZ_unitig_0_quiver_consensus_5260070_5258406 or gnl_DSMZ_unitig_0_quiver_consensus_5873916_5872237 or gnl_DSMZ_unitig_0_quiver_consensus_835956_836534.
- (R)-3-Hydroxydecanoyl-[acyl-carrier protein] <=> H2O + (2E)-Decenoyl-[acp] in the cytosol. (3R)-3-Hydroxybutanoyl-[acyl-carrier-protein] hydro-lyase (EC 2.3.1.86), encoded by gnl_DSMZ_unitig_0_quiver_consensus_1337740_1338132 or gnl_DSMZ_unitig_0_quiver_consensus_1908697_1908185 or gnl_DSMZ_unitig_0_quiver_consensus_2598392_2596794 or gnl_DSMZ_unitig_0_quiver_consensus_3470051_3471631 or gnl_DSMZ_unitig_0_quiver_consensus_4185976_4184468 or gnl_DSMZ_unitig_0_quiver_consensus_4565180_4563594 or gnl_DSMZ_unitig_0_quiver_consensus_5260070_5258406 or gnl_DSMZ_unitig_0_quiver_consensus_5873916_5872237 or gnl_DSMZ_unitig_0_quiver_consensus_835956_836534.
- H+ + NADH + (2E)-Decenoyl-[acp] => NAD + Decanoyl-ACP in the cytosol. Decanoyl-[acyl-carrier protein]:malonyl-CoA C-acyltransferase(decarboxylating, oxoacyl- and enoyl-reducing) (EC 2.3.1.86), encoded by gnl_DSMZ_unitig_0_quiver_consensus_2598392_2596794 or gnl_DSMZ_unitig_0_quiver_consensus_2883828_2885018 or gnl_DSMZ_unitig_0_quiver_consensus_3470051_3471631 or gnl_DSMZ_unitig_0_quiver_consensus_4185976_4184468 or gnl_DSMZ_unitig_0_quiver_consensus_4565180_4563594 or gnl_DSMZ_unitig_0_quiver_consensus_5260070_5258406 or gnl_DSMZ_unitig_0_quiver_consensus_5873916_5872237 or gnl_DSMZ_unitig_0_quiver_consensus_835956_836534.
- H+ + Decanoyl-ACP + Malonyl-acyl-carrierprotein- => CO2 + 3-oxododecanoyl-acp + ACP in the cytosol. Decanoyl-[acyl-carrier protein]:malonyl-[acyl-carrier-protein] C-acyltransferase (decarboxylating) (EC 2.3.1.86), encoded by gnl_DSMZ_unitig_0_quiver_consensus_1908170_1906956 or gnl_DSMZ_unitig_0_quiver_consensus_1968596_1969837 or gnl_DSMZ_unitig_0_quiver_consensus_2598392_2596794 or gnl_DSMZ_unitig_0_quiver_consensus_3470051_3471631 or gnl_DSMZ_unitig_0_quiver_consensus_3985814_3987070 or gnl_DSMZ_unitig_0_quiver_consensus_4185976_4184468 or gnl_DSMZ_unitig_0_quiver_consensus_4565180_4563594 or gnl_DSMZ_unitig_0_quiver_consensus_5260070_5258406 or gnl_DSMZ_unitig_0_quiver_consensus_545906_544686 or gnl_DSMZ_unitig_0_quiver_consensus_5873916_5872237 or gnl_DSMZ_unitig_0_quiver_consensus_835956_836534.
- NADP + D-3-Hydroxydodecanoyl-[acp] <=> H+ + NADPH + 3-oxododecanoyl-acp in the cytosol. (3R)-3-Hydroxydodecanoyl-[acyl-carrier-protein]:NADP+ oxidoreductase (EC 2.3.1.86), encoded by gnl_DSMZ_unitig_0_quiver_consensus_1967312_1968049 or gnl_DSMZ_unitig_0_quiver_consensus_2598392_2596794 or gnl_DSMZ_unitig_0_quiver_consensus_3470051_3471631 or gnl_DSMZ_unitig_0_quiver_consensus_4185976_4184468 or gnl_DSMZ_unitig_0_quiver_consensus_4565180_4563594 or gnl_DSMZ_unitig_0_quiver_consensus_5260070_5258406 or gnl_DSMZ_unitig_0_quiver_consensus_5873916_5872237 or gnl_DSMZ_unitig_0_quiver_consensus_835956_836534.
- HMA <=> H2O + (2E)-Tetradecenoyl-[acp] in the cytosol. (3R)-3-Hydroxypalmitoyl-[acyl-carrier-protein] hydro-lyase (EC 2.3.1.86), encoded by gnl_DSMZ_unitig_0_quiver_consensus_1337740_1338132 or gnl_DSMZ_unitig_0_quiver_consensus_1908697_1908185 or gnl_DSMZ_unitig_0_quiver_consensus_2598392_2596794 or gnl_DSMZ_unitig_0_quiver_consensus_3470051_3471631 or gnl_DSMZ_unitig_0_quiver_consensus_4185976_4184468 or gnl_DSMZ_unitig_0_quiver_consensus_4565180_4563594 or gnl_DSMZ_unitig_0_quiver_consensus_5260070_5258406 or gnl_DSMZ_unitig_0_quiver_consensus_5873916_5872237 or gnl_DSMZ_unitig_0_quiver_consensus_835956_836534.
- H+ + NADH + (2E)-Tetradecenoyl-[acp] => NAD + Myristoyl-ACP in the cytosol. Tetradecanoyl-[acyl-carrier protein]:malonyl-CoA C-acyltransferase(decarboxylating, oxoacyl- and enoyl-reducing) (EC 2.3.1.86), encoded by gnl_DSMZ_unitig_0_quiver_consensus_2598392_2596794 or gnl_DSMZ_unitig_0_quiver_consensus_2883828_2885018 or gnl_DSMZ_unitig_0_quiver_consensus_3470051_3471631 or gnl_DSMZ_unitig_0_quiver_consensus_4185976_4184468 or gnl_DSMZ_unitig_0_quiver_consensus_4565180_4563594 or gnl_DSMZ_unitig_0_quiver_consensus_5260070_5258406 or gnl_DSMZ_unitig_0_quiver_consensus_5873916_5872237 or gnl_DSMZ_unitig_0_quiver_consensus_835956_836534.
- H+ + Myristoyl-ACP + Malonyl-acyl-carrierprotein- => CO2 + 3-oxohexadecanoyl-acp + ACP in the cytosol. Tetradecanoyl-[acyl-carrier protein]:malonyl-[acyl-carrier-protein] C-acyltransferase (decarboxylating) (EC 2.3.1.86), encoded by gnl_DSMZ_unitig_0_quiver_consensus_1908170_1906956 or gnl_DSMZ_unitig_0_quiver_consensus_1968596_1969837 or gnl_DSMZ_unitig_0_quiver_consensus_2598392_2596794 or gnl_DSMZ_unitig_0_quiver_consensus_3470051_3471631 or gnl_DSMZ_unitig_0_quiver_consensus_3985814_3987070 or gnl_DSMZ_unitig_0_quiver_consensus_4185976_4184468 or gnl_DSMZ_unitig_0_quiver_consensus_4565180_4563594 or gnl_DSMZ_unitig_0_quiver_consensus_5260070_5258406 or gnl_DSMZ_unitig_0_quiver_consensus_545906_544686 or gnl_DSMZ_unitig_0_quiver_consensus_5873916_5872237 or gnl_DSMZ_unitig_0_quiver_consensus_835956_836534.
- NADP + R-3-hydroxypalmitoyl-acyl-carrierprotein- <=> H+ + NADPH + 3-oxohexadecanoyl-acp in the cytosol. (3R)-3-Hydroxypalmitoyl-[acyl-carrier-protein]:NADP+ oxidoreductase (EC 2.3.1.86), encoded by gnl_DSMZ_unitig_0_quiver_consensus_1967312_1968049 or gnl_DSMZ_unitig_0_quiver_consensus_2598392_2596794 or gnl_DSMZ_unitig_0_quiver_consensus_3470051_3471631 or gnl_DSMZ_unitig_0_quiver_consensus_4185976_4184468 or gnl_DSMZ_unitig_0_quiver_consensus_4565180_4563594 or gnl_DSMZ_unitig_0_quiver_consensus_5260070_5258406 or gnl_DSMZ_unitig_0_quiver_consensus_5873916_5872237 or gnl_DSMZ_unitig_0_quiver_consensus_835956_836534.
- NADP + (R)-3-Hydroxybutanoyl-[acyl-carrier protein] <=> H+ + NADPH + Acetoacetyl-ACP in the cytosol. (3R)-3-Hydroxybutanoyl-[acyl-carrier protein]:NADP+ oxidoreductase (EC 2.3.1.86), encoded by gnl_DSMZ_unitig_0_quiver_consensus_1967312_1968049 or gnl_DSMZ_unitig_0_quiver_consensus_2598392_2596794 or gnl_DSMZ_unitig_0_quiver_consensus_3470051_3471631 or gnl_DSMZ_unitig_0_quiver_consensus_4185976_4184468 or gnl_DSMZ_unitig_0_quiver_consensus_4565180_4563594 or gnl_DSMZ_unitig_0_quiver_consensus_5260070_5258406 or gnl_DSMZ_unitig_0_quiver_consensus_5873916_5872237 or gnl_DSMZ_unitig_0_quiver_consensus_835956_836534.
- H+ + Malonyl-acyl-carrierprotein- + Acetyl-ACP => CO2 + Acetoacetyl-ACP + ACP in the cytosol. Acyl-[acyl-carrier-protein]:malonyl-[acyl-carrier-protein] C-acyltransferase (decarboxylating) (EC 2.3.1.86), encoded by gnl_DSMZ_unitig_0_quiver_consensus_1908170_1906956 or gnl_DSMZ_unitig_0_quiver_consensus_1968596_1969837 or gnl_DSMZ_unitig_0_quiver_consensus_2598392_2596794 or gnl_DSMZ_unitig_0_quiver_consensus_3470051_3471631 or gnl_DSMZ_unitig_0_quiver_consensus_3985814_3987070 or gnl_DSMZ_unitig_0_quiver_consensus_4185976_4184468 or gnl_DSMZ_unitig_0_quiver_consensus_4565180_4563594 or gnl_DSMZ_unitig_0_quiver_consensus_5260070_5258406 or gnl_DSMZ_unitig_0_quiver_consensus_545906_544686 or gnl_DSMZ_unitig_0_quiver_consensus_5873916_5872237 or gnl_DSMZ_unitig_0_quiver_consensus_835956_836534.
- H+ + NADH + trans-2,3-Dehydroacyl-[acyl-carrier protein] => NAD + Acyl-[acyl-carrier protein] in the cytosol. acyl-[acyl-carrier-protein]:NAD+ oxidoreductase (EC 1.3.1.9), encoded by gnl_DSMZ_unitig_0_quiver_consensus_2883828_2885018.
- R-3-hydroxypalmitoyl-acyl-carrierprotein- <=> H2O + 2-Hexadecenoyl-[acyl-carrier protein] in the cytosol. (3R)-3-Hydroxypalmitoyl-[acyl-carrier protein] hydro-lyase (EC 4.2.1.59, 4.2.1.58, 4.2.1.60, 4.2.1.61), encoded by gnl_DSMZ_unitig_0_quiver_consensus_1337740_1338132 or gnl_DSMZ_unitig_0_quiver_consensus_1908697_1908185.
- H+ + NADH + (2E)-Octadecenoyl-[acp] => NAD + Stearoyl-[acyl-carrier protein] in the cytosol. rxn07579 (EC 1.3.1.9), encoded by gnl_DSMZ_unitig_0_quiver_consensus_2883828_2885018.
- H+ + Malonyl-acyl-carrierprotein- + cis-dec-3-enoyl-[acyl-carrier protein] => CO2 + ACP + 3-oxo-cis-dodec-5-enoyl-[acyl-carrier protein] in the cytosol. 3-oxoacyl-[acyl-carrier-protein] synthase (n-C12:1) (EC 2.3.1.179, 2.3.1.41), encoded by gnl_DSMZ_unitig_0_quiver_consensus_1908170_1906956 or gnl_DSMZ_unitig_0_quiver_consensus_1968596_1969837 or gnl_DSMZ_unitig_0_quiver_consensus_3985814_3987070 or gnl_DSMZ_unitig_0_quiver_consensus_545906_544686.
- H+ + NADPH + 3-oxo-cis-dodec-5-enoyl-[acyl-carrier protein] <=> NADP + (R)-3-hydroxy-cis-dodec-5-enoyl-[acyl-carrier protein] in the cytosol. 3-oxoacyl-[acyl-carrier-protein] reductase (n-C12:1) (EC 1.1.1.100), encoded by gnl_DSMZ_unitig_0_quiver_consensus_1967312_1968049.
- (R)-3-hydroxy-cis-dodec-5-enoyl-[acyl-carrier protein] => H2O + trans-3-cis-5-dodecenoyl-[acyl-carrier protein] in the cytosol. 3-hydroxyacyl-[acyl-carrier-protein] dehydratase (n-C12:1) (EC 4.2.1.59, 4.2.1.58, 4.2.1.60, 4.2.1.61), encoded by gnl_DSMZ_unitig_0_quiver_consensus_1337740_1338132 or gnl_DSMZ_unitig_0_quiver_consensus_1908697_1908185.
- H+ + NADH + trans-3-cis-5-dodecenoyl-[acyl-carrier protein] <=> NAD + cis-dodec-5-enoyl-[acyl-carrier protein] in the cytosol. enoyl-[acyl-carrier-protein] reductase (NADH) (n-C12:1) (EC 1.3.1.9), encoded by gnl_DSMZ_unitig_0_quiver_consensus_2883828_2885018.
- H+ + Malonyl-acyl-carrierprotein- + cis-dodec-5-enoyl-[acyl-carrier protein] => CO2 + ACP + 3-oxo-cis-myristol-7-eoyl-[acyl-carrier protein] in the cytosol. 3-oxoacyl-[acyl-carrier-protein] synthase (n-C14:1) (EC 2.3.1.179, 2.3.1.41), encoded by gnl_DSMZ_unitig_0_quiver_consensus_1908170_1906956 or gnl_DSMZ_unitig_0_quiver_consensus_1968596_1969837 or gnl_DSMZ_unitig_0_quiver_consensus_3985814_3987070 or gnl_DSMZ_unitig_0_quiver_consensus_545906_544686.
- H+ + NADPH + 3-oxo-cis-myristol-7-eoyl-[acyl-carrier protein] <=> NADP + (R)-3-hydroxy-cis-myristol-7-eoyl-[acyl-carrier protein] in the cytosol. 3-oxoacyl-[acyl-carrier-protein] reductase (n-C14:1) (EC 1.1.1.100), encoded by gnl_DSMZ_unitig_0_quiver_consensus_1967312_1968049.
- (R)-3-hydroxy-cis-myristol-7-eoyl-[acyl-carrier protein] => H2O + trans-3-cis-7-myristoleoyl-[acyl-carrier protein] in the cytosol. 3-hydroxyacyl-[acyl-carrier-protein] dehydratase (n-C14:1) (EC 4.2.1.59, 4.2.1.58, 4.2.1.60, 4.2.1.61), encoded by gnl_DSMZ_unitig_0_quiver_consensus_1337740_1338132 or gnl_DSMZ_unitig_0_quiver_consensus_1908697_1908185.
- H+ + NADH + trans-3-cis-7-myristoleoyl-[acyl-carrier protein] <=> NAD + Tetradecenoyl-ACP in the cytosol. enoyl-[acyl-carrier-protein] reductase (NADH) (n-C14:1) (EC 1.3.1.9), encoded by gnl_DSMZ_unitig_0_quiver_consensus_2883828_2885018.
- H+ + Malonyl-acyl-carrierprotein- + Tetradecenoyl-ACP => CO2 + ACP + 3-oxo-cis-palm-9-eoyl-[acyl-carrier protein] in the cytosol. 3-oxoacyl-[acyl-carrier-protein] synthase (n-C16:1) (EC 2.3.1.179, 2.3.1.41), encoded by gnl_DSMZ_unitig_0_quiver_consensus_1908170_1906956 or gnl_DSMZ_unitig_0_quiver_consensus_1968596_1969837 or gnl_DSMZ_unitig_0_quiver_consensus_3985814_3987070 or gnl_DSMZ_unitig_0_quiver_consensus_545906_544686.
- H+ + NADPH + 3-oxo-cis-palm-9-eoyl-[acyl-carrier protein] <=> NADP + (R)-3-hydroxy-cis-palm-9-eoyl-[acyl-carrier protein] in the cytosol. 3-oxoacyl-[acyl-carrier-protein] reductase (n-C16:1) (EC 1.1.1.100), encoded by gnl_DSMZ_unitig_0_quiver_consensus_1967312_1968049.
- (R)-3-hydroxy-cis-palm-9-eoyl-[acyl-carrier protein] => H2O + trans-3-cis-9-palmitoleoyl-[acyl-carrier protein] in the cytosol. 3-hydroxyacyl-[acyl-carrier-protein] dehydratase (n-C16:1) (EC 4.2.1.59, 4.2.1.58, 4.2.1.60, 4.2.1.61), encoded by gnl_DSMZ_unitig_0_quiver_consensus_1337740_1338132 or gnl_DSMZ_unitig_0_quiver_consensus_1908697_1908185.
- H+ + NADH + trans-3-cis-9-palmitoleoyl-[acyl-carrier protein] <=> NAD + Hexadecenoyl-ACP in the cytosol. enoyl-[acyl-carrier-protein] reductase (NADH) (n-C16:1) (EC 1.3.1.9), encoded by gnl_DSMZ_unitig_0_quiver_consensus_2883828_2885018.
- H+ + Malonyl-acyl-carrierprotein- + Hexadecenoyl-ACP => CO2 + ACP + 3-oxo-cis-vacc-11-enoyl-[acyl-carrier protein] in the cytosol. 3-oxoacyl-[acyl-carrier-protein] synthase (n-C18:1) (EC 2.3.1.179, 2.3.1.41), encoded by gnl_DSMZ_unitig_0_quiver_consensus_1908170_1906956 or gnl_DSMZ_unitig_0_quiver_consensus_1968596_1969837 or gnl_DSMZ_unitig_0_quiver_consensus_3985814_3987070 or gnl_DSMZ_unitig_0_quiver_consensus_545906_544686.
- H+ + NADPH + 3-oxo-cis-vacc-11-enoyl-[acyl-carrier protein] <=> NADP + (R)-3-hydroxy-cis-vacc-11-enoyl-[acyl-carrier protein] in the cytosol. 3-oxoacyl-[acyl-carrier-protein] reductase (n-C18:1) (EC 1.1.1.100), encoded by gnl_DSMZ_unitig_0_quiver_consensus_1967312_1968049.
- (R)-3-hydroxy-cis-vacc-11-enoyl-[acyl-carrier protein] => H2O + trans-3-cis-11-vacceoyl-[acyl-carrier protein] in the cytosol. 3-hydroxyacyl-[acyl-carrier-protein] dehydratase (n-C18:1) (EC 4.2.1.59, 4.2.1.58, 4.2.1.60, 4.2.1.61), encoded by gnl_DSMZ_unitig_0_quiver_consensus_1337740_1338132 or gnl_DSMZ_unitig_0_quiver_consensus_1908697_1908185.
- H+ + NADH + trans-3-cis-11-vacceoyl-[acyl-carrier protein] <=> NAD + Octadecenoyl-ACP in the cytosol. enoyl-[acyl-carrier-protein] reductase (NADH) (n-C18:1) (EC 1.3.1.9), encoded by gnl_DSMZ_unitig_0_quiver_consensus_2883828_2885018.
- 12 H+ + 8 NADPH + 4 Malonyl-acyl-carrierprotein- + Iso-C6:0 ACP => 4 H2O + 4 CO2 + 8 NADP + 4 ACP + Iso-C14:0 ACP in the cytosol. b-ketoacyl synthetase (Iso-C14:0) (EC 2.3.1.179, 2.3.1.41), encoded by gnl_DSMZ_unitig_0_quiver_consensus_1908170_1906956 or gnl_DSMZ_unitig_0_quiver_consensus_1968596_1969837 or gnl_DSMZ_unitig_0_quiver_consensus_3985814_3987070 or gnl_DSMZ_unitig_0_quiver_consensus_545906_544686.
- 12 H+ + 8 NADPH + 4 Malonyl-acyl-carrierprotein- + Iso-C7:0 ACP => 4 H2O + 4 CO2 + 8 NADP + 4 ACP + iso-C15:0 ACP in the cytosol. b-ketoacyl synthetase (Iso-C15:0) (EC 2.3.1.179, 2.3.1.41), encoded by gnl_DSMZ_unitig_0_quiver_consensus_1908170_1906956 or gnl_DSMZ_unitig_0_quiver_consensus_1968596_1969837 or gnl_DSMZ_unitig_0_quiver_consensus_3985814_3987070 or gnl_DSMZ_unitig_0_quiver_consensus_545906_544686.
- 15 H+ + 10 NADPH + 5 Malonyl-acyl-carrierprotein- + Fatty Acid (n-C5:0 ACP) => 5 H2O + 5 CO2 + 10 NADP + 5 ACP + pentadecanoyl-ACP (n-C15:0ACP) in the cytosol. b-ketoacyl synthetase (C15:0) (EC 2.3.1.179, 2.3.1.41), encoded by gnl_DSMZ_unitig_0_quiver_consensus_1908170_1906956 or gnl_DSMZ_unitig_0_quiver_consensus_1968596_1969837 or gnl_DSMZ_unitig_0_quiver_consensus_3985814_3987070 or gnl_DSMZ_unitig_0_quiver_consensus_545906_544686.
- 15 H+ + 10 NADPH + 5 Malonyl-acyl-carrierprotein- + Iso-C6:0 ACP => 5 H2O + 5 CO2 + 10 NADP + 5 ACP + Iso-C16:0 ACP in the cytosol. b-ketoacyl synthetase (Iso-C16:0) (EC 2.3.1.179, 2.3.1.41), encoded by gnl_DSMZ_unitig_0_quiver_consensus_1908170_1906956 or gnl_DSMZ_unitig_0_quiver_consensus_1968596_1969837 or gnl_DSMZ_unitig_0_quiver_consensus_3985814_3987070 or gnl_DSMZ_unitig_0_quiver_consensus_545906_544686.
- 18 H+ + 12 NADPH + 6 Malonyl-acyl-carrierprotein- + Fatty Acid (n-C5:0 ACP) => 6 H2O + 6 CO2 + 12 NADP + 6 ACP + heptadecanoyl-ACP (n-C17:0ACP) in the cytosol. b-ketoacyl synthetase (C17:0) (EC 2.3.1.179, 2.3.1.41), encoded by gnl_DSMZ_unitig_0_quiver_consensus_1908170_1906956 or gnl_DSMZ_unitig_0_quiver_consensus_1968596_1969837 or gnl_DSMZ_unitig_0_quiver_consensus_3985814_3987070 or gnl_DSMZ_unitig_0_quiver_consensus_545906_544686.

Genes: gnl_DSMZ_unitig_0_quiver_consensus_2598392_2596794, gnl_DSMZ_unitig_0_quiver_consensus_2883828_2885018, gnl_DSMZ_unitig_0_quiver_consensus_3470051_3471631, gnl_DSMZ_unitig_0_quiver_consensus_4185976_4184468, gnl_DSMZ_unitig_0_quiver_consensus_4565180_4563594, gnl_DSMZ_unitig_0_quiver_consensus_5260070_5258406, gnl_DSMZ_unitig_0_quiver_consensus_5873916_5872237, gnl_DSMZ_unitig_0_quiver_consensus_835956_836534, gnl_DSMZ_unitig_0_quiver_consensus_1337740_1338132, gnl_DSMZ_unitig_0_quiver_consensus_1908697_1908185, gnl_DSMZ_unitig_0_quiver_consensus_1967312_1968049, gnl_DSMZ_unitig_0_quiver_consensus_1908170_1906956, gnl_DSMZ_unitig_0_quiver_consensus_1968596_1969837, gnl_DSMZ_unitig_0_quiver_consensus_3985814_3987070, gnl_DSMZ_unitig_0_quiver_consensus_545906_544686